Transport in an organism or community that the file does not name
Subsystem of SRR9206125.asm1 (Gibbons-Lab/2021_microbiome_course_data), a genome-scale metabolic model of an organism or community that the file does not name. It holds 104 reactions and 55 genes.
The model file names no subsystems; reactions are grouped by the subsystem or pathway that their identifiers have in BiGG, VMH, KEGG or MetaCyc, so a group may be only a fragment of its pathway.

1. 3 methylbutanoic acid transport H symport
   3 methylbutanoic acid [cytosol] + H+ [cytosol] <=> 3 methylbutanoic acid [extracellular space] + H+ [extracellular space]

2. Trans-4-Hydroxy-L-proline transport (transport mechanism unknown - evidence from biolog data)
   Trans 4 Hydroxy L proline [extracellular space] <=> Trans 4 Hydroxy L proline [cytosol]

3. N-Acetyl-D-glucosamine transport via PEP:Pyr PTS
   N-Acetyl-D-glucosamine [extracellular space] + Phosphoenolpyruvate [cytosol] => N-Acetyl-D-glucosamine 6-phosphate [cytosol] + Pyruvate [cytosol]
   Genes: k141_44_62

4. Galactose transport via PTS
   D-Galactose [extracellular space] + Phosphoenolpyruvate [cytosol] <=> D-Galactose 6-phosphate [cytosol] + Pyruvate [cytosol]
   Genes: k141_44_62

5. L-alanine transport via ABC system
   L-Alanine [extracellular space] + ATP [cytosol] + H2O [cytosol] => ADP [cytosol] + L-Alanine [cytosol] + H+ [cytosol] + Phosphate [cytosol]
   Genes: k141_15_19 or k141_41_184 or k141_43_64

6. ARBT6Pt
   Arbutin 6-phosphate [extracellular space] <=> Arbutin 6-phosphate [cytosol]

7. Arbutin transport via PEPPyr PTS
   Arbutin [extracellular space] + Phosphoenolpyruvate [cytosol] => Arbutin 6-phosphate [cytosol] + Pyruvate [cytosol]
   Genes: k141_44_62

8. L-arabinose transport via proton symport
   L-Arabinose [extracellular space] + H+ [extracellular space] => L-Arabinose [cytosol] + H+ [cytosol]
   Genes: k141_47_205

9. L-aspartate transport via ABC system, EC 3.6.3.21
   L-Aspartate [extracellular space] + ATP [cytosol] + H2O [cytosol] => ADP [cytosol] + L-Aspartate [cytosol] + H+ [cytosol] + Phosphate [cytosol]
   Genes: k141_41_184 or k141_43_117 or k141_43_64

10. Calcium efflux  via ABC system, EC 3.6.3.8
   ATP [cytosol] + Calcium [cytosol] + H2O [cytosol] => ADP [cytosol] + Calcium [extracellular space] + H+ [cytosol] + Phosphate [cytosol]
   Genes: k141_0_9

11. Cadmium transport out via ABC system, EC 3.6.3.3, 3.6.3.46
   ATP [cytosol] + Cadmium [cytosol] + H2O [cytosol] => ADP [cytosol] + Cadmium [extracellular space] + H+ [cytosol] + Phosphate [cytosol]
   Genes: k141_47_198 or k141_47_93

12. Cadminum transport out via antiport
   Cadmium [cytosol] + H+ [extracellular space] + Potassium [extracellular space] => Cadmium [extracellular space] + H+ [cytosol] + Potassium [cytosol]
   Genes: k141_47_34

13. Choline transport via ABC system
   ATP [cytosol] + Choline [extracellular space] + H2O [cytosol] => ADP [cytosol] + Choline [cytosol] + H+ [cytosol] + Phosphate [cytosol]
   Genes: k141_37_19 or k141_41_115

14. L-cysteine transport via ABC system, EC 3.6.3.21
   ATP [cytosol] + L-Cysteine [extracellular space] + H2O [cytosol] => ADP [cytosol] + L-Cysteine [cytosol] + H+ [cytosol] + Phosphate [cytosol]
   Genes: k141_14_66 or k141_41_184 or k141_43_64

15. Major Facilitator(MFS) TCDB:2.A.1.14.6
   Chloride [extracellular space] <=> Chloride [cytosol]
   Genes: k141_37_84

16. D-alanine transport via proton symport
   D-Alanine [extracellular space] + H+ [extracellular space] => D-Alanine [cytosol] + H+ [cytosol]
   Genes: k141_47_233

17. Dodecanoate transport via proton symport
   Dodecanoate (n-C12:0) [periplasm] + H+ [periplasm] => Dodecanoate (n-C12:0) [cytosol] + H+ [cytosol]

18. Dihydroxyacetone transport via facilitated diffusion
   Dihydroxyacetone [extracellular space] <=> Dihydroxyacetone [cytosol]
   Genes: k141_70_77

19. D-serine transport via proton symport
   H+ [extracellular space] + D-Serine [extracellular space] => H+ [cytosol] + D-Serine [cytosol]
   Genes: k141_47_233

20. Iron (II) transport via ABC system
   ATP [cytosol] + Fe2+ [extracellular space] + H2O [cytosol] => ADP [cytosol] + Fe2+ [cytosol] + H+ [cytosol] + Phosphate [cytosol]
   Genes: k141_16_74 or k141_44_44

21. Iron (III) transport via ABC system, EC 3.6.3.30
   ATP [cytosol] + Iron (Fe3+) [extracellular space] + H2O [cytosol] => ADP [cytosol] + Iron (Fe3+) [cytosol] + H+ [cytosol] + Phosphate [cytosol]
   Genes: k141_16_73 or k141_16_74 or k141_47_88 or k141_70_202 or (k141_15_19 and k141_41_184) or (k141_16_73 and k141_16_74) or (k141_16_73 and k141_70_202)

22. Iron  III  dicitrate transport via ABC system
   ATP [cytosol] + 2 Citrate [extracellular space] + Iron (Fe3+) [extracellular space] + H2O [cytosol] => ADP [cytosol] + 2 Citrate [cytosol] + Iron (Fe3+) [cytosol] + H+ [cytosol] + Phosphate [cytosol]
   Genes: k141_16_29 or k141_16_73 or (k141_16_73 and k141_47_88)

23. Formate transport in via proton symport
   Formate [extracellular space] + H+ [extracellular space] => Formate [cytosol] + H+ [cytosol]
   Genes: k141_14_99

24. D-fructose transport via PEP:Pyr PTS
   D-Fructose [extracellular space] + Phosphoenolpyruvate [cytosol] => D-Fructose 1-phosphate [cytosol] + Pyruvate [cytosol]
   Genes: k141_44_62

25. D-fructose transport in via proton symport (periplasm)
   D-Fructose [periplasm] + H+ [periplasm] => D-Fructose [cytosol] + H+ [cytosol]
   Genes: k141_47_205

26. Galactitol transport via PEP:Pyr PTS
   Galactitol [extracellular space] + Phosphoenolpyruvate [cytosol] => Galactitol 1-phosphate [cytosol] + Pyruvate [cytosol]
   Genes: k141_44_62

27. D-Galacturonate transport (transport mechanism unknown - evidence from biolog data)
   D-Galacturonate [extracellular space] <=> D-Galacturonate [cytosol]

28. D-galacturonate transport via proton symport, reversible
   D-Galacturonate [extracellular space] + H+ [extracellular space] => D-Galacturonate [cytosol] + H+ [cytosol]
   Genes: k141_70_17

29. D galactose transport in via proton symport
   D-Galactose [extracellular space] + H+ [extracellular space] => D-Galactose [cytosol] + H+ [cytosol]
   Genes: k141_47_205

30. D-glucosamine transport via PEP:Pyr PTS
   D-Glucosamine [extracellular space] + Phosphoenolpyruvate [cytosol] => D-Glucosamine 6-phosphate [cytosol] + Pyruvate [cytosol]
   Genes: k141_44_62

31. D-glucuronate transport via proton symport, reversible
   D-Glucuronate [extracellular space] + H+ [extracellular space] => D-Glucuronate [cytosol] + H+ [cytosol]
   Genes: k141_70_148 or k141_70_17

32. D-glucose transport via PEP:Pyr PTS
   D-Glucose [extracellular space] + Phosphoenolpyruvate [cytosol] => D-Glucose 6-phosphate [cytosol] + Pyruvate [cytosol]
   Genes: k141_44_62

33. L-glutamine transport via ABC system, EC 3.6.3.21
   ATP [cytosol] + L-Glutamine [extracellular space] + H2O [cytosol] => ADP [cytosol] + L-Glutamine [cytosol] + H+ [cytosol] + Phosphate [cytosol]
   Genes: k141_14_66 or k141_41_184 or k141_43_117 or k141_43_64 or k141_69_54

34. Glucan transport via ATP transporter
   ATP [cytosol] + Beta-1,3/1,4-glucan (Barley, n=6, Glc beta1->3,4 Glc) [extracellular space] + H2O [cytosol] => ADP [cytosol] + Beta-1,3/1,4-glucan (Barley, n=6, Glc beta1->3,4 Glc) [cytosol] + H+ [cytosol] + Phosphate [cytosol]

35. Glucan transport via ATP transporter
   ATP [cytosol] + Beta-1,3/1,4-glucan (Barley, n=4, Glc beta1->3,4 Glc) [extracellular space] + H2O [cytosol] => ADP [cytosol] + Beta-1,3/1,4-glucan (Barley, n=4, Glc beta1->3,4 Glc) [cytosol] + H+ [cytosol] + Phosphate [cytosol]

36. L-glutamate transport via ABC system, EC 3.6.3.21
   ATP [cytosol] + L-Glutamate [extracellular space] + H2O [cytosol] => ADP [cytosol] + L-Glutamate [cytosol] + H+ [cytosol] + Phosphate [cytosol]
   Genes: k141_41_184 or k141_43_117 or k141_43_64

37. Glycerol 3 phosphate transport in via proton symport
   Glycerol 3-phosphate [extracellular space] + H+ [extracellular space] => Glycerol 3-phosphate [cytosol] + H+ [cytosol]
   Genes: k141_37_11

38. Glycine betaine transport via ABC system
   ATP [cytosol] + Glycine betaine [extracellular space] + H2O [cytosol] => ADP [cytosol] + Glycine betaine [cytosol] + H+ [cytosol] + Phosphate [cytosol]
   Genes: k141_15_19 or k141_37_19 or k141_41_115 or k141_47_88

39. Glycerol-3-phosphate : phosphate antiporter
   Glycerol 3-phosphate [extracellular space] + Phosphate [cytosol] => Glycerol 3-phosphate [cytosol] + Phosphate [extracellular space]
   Genes: k141_37_11

40. Glutathione transport
   ATP [cytosol] + Reduced glutathione [extracellular space] + H2O [cytosol] => ADP [cytosol] + Reduced glutathione [cytosol] + H+ [cytosol] + Phosphate [cytosol]
   Genes: k141_14_66 or k141_43_117

41. H2s transport (diffusion)
   Hydrogen sulfide [cytosol] <=> Hydrogen sulfide [extracellular space]
   Genes: none (spontaneous)

42. Hexadecanoate transport via proton symport
   H+ [periplasm] + Hexadecanoate (n-C16:0) [periplasm] => H+ [cytosol] + Hexadecanoate (n-C16:0) [cytosol]

43. L-histidine transport via ABC system, EC 3.6.3.21
   ATP [cytosol] + H2O [cytosol] + L-Histidine [extracellular space] => ADP [cytosol] + H+ [cytosol] + L-Histidine [cytosol] + Phosphate [cytosol]
   Genes: k141_37_15 or k141_41_184 or k141_43_64

44. L-isoleucine transport via ABC system
   ATP [cytosol] + H2O [cytosol] + L-Isoleucine [extracellular space] => ADP [cytosol] + H+ [cytosol] + L-Isoleucine [cytosol] + Phosphate [cytosol]
   Genes: k141_15_19 or k141_41_184 or k141_43_64

45. Inositol transport in via ABC transport
   ATP [cytosol] + H2O [cytosol] + Myo-Inositol [extracellular space] => ADP [cytosol] + H+ [cytosol] + Myo-Inositol [cytosol] + Phosphate [cytosol]
   Genes: k141_41_184

46. Inositol transport in via proton symport
   H+ [extracellular space] + Myo-Inositol [extracellular space] => H+ [cytosol] + Myo-Inositol [cytosol]
   Genes: k141_47_205

47. Potassium ABC transporter, EC 3.6.3.10, 3.6.3.12
   ATP [cytosol] + H2O [cytosol] + Potassium [extracellular space] => ADP [cytosol] + H+ [cytosol] + Potassium [cytosol] + Phosphate [cytosol]
   Genes: k141_47_197 or k141_47_198 or (k141_47_197 and k141_47_198) or (k141_47_197 and k141_47_198 and k141_47_199)

48. L-leucine transport via ABC system
   ATP [cytosol] + H2O [cytosol] + L-Leucine [extracellular space] => ADP [cytosol] + H+ [cytosol] + L-Leucine [cytosol] + Phosphate [cytosol]
   Genes: k141_15_19 or k141_41_184 or k141_43_64

49. Laminoribiose transport via ABC-transporter
   ATP [cytosol] + H2O [cytosol] + Laminaribiose [extracellular space] => ADP [cytosol] + H+ [cytosol] + Laminaribiose [cytosol] + Phosphate [cytosol]

50. Maltose transport via PEP:Pyr PTS
   Maltose [extracellular space] + Phosphoenolpyruvate [cytosol] => Maltose 6'-phosphate [cytosol] + Pyruvate [cytosol]
   Genes: k141_44_62

51. Malate HNa lactate antiporter
   2 H+ [extracellular space] + L-Lactate [cytosol] + L-Malate [extracellular space] + Sodium [cytosol] => 2 H+ [cytosol] + L-Lactate [extracellular space] + L-Malate [cytosol] + Sodium [extracellular space]
   Genes: k141_0_80

52. Mannotriose transport via ABC transporter
   ATP [cytosol] + H2O [cytosol] + Mannotriose (beta-1,4) [extracellular space] => ADP [cytosol] + H+ [cytosol] + Mannotriose (beta-1,4) [cytosol] + Phosphate [cytosol]

53. D-mannose transport via PEP:Pyr PTS
   D-Mannose [extracellular space] + Phosphoenolpyruvate [cytosol] => D-Mannose 6-phosphate [cytosol] + Pyruvate [cytosol]
   Genes: k141_44_62

54. Melibiose transport (transport mechanism unknown - evidence from biolog data)
   Melibiose [extracellular space] <=> Melibiose [cytosol]

55. D-methionine transport via ABC system
   ATP [cytosol] + H2O [cytosol] + D-Methionine [extracellular space] => ADP [cytosol] + H+ [cytosol] + D-Methionine [cytosol] + Phosphate [cytosol]
   Genes: k141_14_66 or k141_43_117 or k141_69_54

56. L methionine S oxide transport via ABC system
   ATP [cytosol] + H2O [cytosol] + L Methionine S oxide [extracellular space] => ADP [cytosol] + H+ [cytosol] + L Methionine S oxide [cytosol] + Phosphate [cytosol]
   Genes: k141_14_66 or k141_69_54

57. L-methionine transport via ABC system
   ATP [cytosol] + H2O [cytosol] + L-Methionine [extracellular space] => ADP [cytosol] + H+ [cytosol] + L-Methionine [cytosol] + Phosphate [cytosol]
   Genes: k141_14_66 or k141_41_184 or k141_43_117 or k141_43_64 or k141_69_54

58. Magnesium transport in/out via permease (no H+)
   Magnesium [cytosol] <=> Magnesium [extracellular space]
   Genes: k141_15_86 or k141_18_209 or k141_41_158

59. Mannitol transport via PEP:Pyr PTS
   D-Mannitol [extracellular space] + Phosphoenolpyruvate [cytosol] => D-Mannitol 1-phosphate [cytosol] + Pyruvate [cytosol]
   Genes: k141_44_60 or (k141_44_60 and k141_44_62)

60. Methanesulfonate transport via ABC system
   ATP [cytosol] + H2O [cytosol] + Methanesulfonate [extracellular space] => ADP [cytosol] + H+ [cytosol] + Methanesulfonate [cytosol] + Phosphate [cytosol]
   Genes: k141_70_46

61. NADH: quinone oxidoreductas, NQR-type
   4 H+ [cytosol] + Sodium [cytosol] + NADH [cytosol] + Ubiquinone-8 [cytosol] => 3 H+ [periplasm] + Sodium [periplasm] + NAD+ [cytosol] + Ubiquinol-8 [cytosol]
   Genes: k141_36_47 and k141_36_48 and k141_36_49 and k141_36_51

62. Sodium proton antiporter (H:NA is 2)
   2 H+ [extracellular space] + Sodium [cytosol] => 2 H+ [cytosol] + Sodium [extracellular space]
   Genes: k141_43_34 or k141_62_42 or (k141_0_80 and k141_62_42)

63. Nitrate transport in via proton symport
   H+ [extracellular space] + Nitrate [extracellular space] => H+ [cytosol] + Nitrate [cytosol]

64. Octadecanoate transport via proton symport
   H+ [periplasm] + Octadecanoate (n-C18:0) [periplasm] => H+ [cytosol] + Octadecanoate (n-C18:0) [cytosol]

65. OXAt_1
   Oxalate [extracellular space] <=> Oxalate [cytosol]

66. Inorganic diphosphatase (sodium translocation)
   H2O [cytosol] + Sodium [cytosol] + Diphosphate [cytosol] => H+ [cytosol] + Sodium [extracellular space] + 2 Phosphate [cytosol]
   Genes: k141_36_46

67. Propanoyl phosphate transport (transport mechanism unknown - evidence from biolog data)
   Propanoyl phosphate [extracellular space] <=> Propanoyl phosphate [cytosol]

68. L-proline transport via ABC system
   ATP [cytosol] + H2O [cytosol] + L-Proline [extracellular space] => ADP [cytosol] + H+ [cytosol] + Phosphate [cytosol] + L-Proline [cytosol]
   Genes: k141_15_19 or k141_37_19 or k141_41_184 or k141_43_64 or k141_47_88

69. Putrescine transport via ABC system, EC 3.6.3.31
   ATP [cytosol] + H2O [cytosol] + Putrescine [extracellular space] => ADP [cytosol] + H+ [cytosol] + Phosphate [cytosol] + Putrescine [cytosol]
   Genes: k141_14_66 or k141_36_79 or k141_37_19 or k141_44_34

70. Raffinose transport in via proton symport
   H+ [extracellular space] + Raffinose [extracellular space] => H+ [cytosol] + Raffinose [cytosol]

71. L-serine transport via ABC system (periplasm)
   ATP [cytosol] + H2O [cytosol] + L-Serine [periplasm] => ADP [cytosol] + H+ [cytosol] + Phosphate [cytosol] + L-Serine [cytosol]
   Genes: k141_15_19

72. Siderophore Mediated Iron Acquisition: Staphyloferrin B transport via ABC
   ATP [cytosol] + H2O [cytosol] + Iron bound extracellular staphyloferrin A [extracellular space] => ADP [cytosol] + Fe2+ [cytosol] + H+ [cytosol] + Phosphate [cytosol] + Staphyloferrin A [cytosol]
   Genes: k141_16_74

73. Siderophore Mediated Iron Acquisition: Staphyloferrin A export
   ATP [cytosol] + H2O [cytosol] + Staphyloferrin A [cytosol] => ADP [cytosol] + H+ [cytosol] + Phosphate [cytosol] + Staphyloferrin A [extracellular space]
   Genes: k141_16_74

74. Sulfate transport in via proton symport
   H+ [extracellular space] + Sulfate [extracellular space] => H+ [cytosol] + Sulfate [cytosol]
   Genes: k141_62_55

75. Spermidine transport via ABC system, EC 3.6.3.31
   ATP [cytosol] + H2O [cytosol] + Spermidine [extracellular space] => ADP [cytosol] + H+ [cytosol] + Phosphate [cytosol] + Spermidine [cytosol]
   Genes: k141_14_66 or k141_36_79

76. Sucrose transport via PEP:Pyr PTS
   Phosphoenolpyruvate [cytosol] + Sucrose [extracellular space] => Pyruvate [cytosol] + Sucrose 6-phosphate [cytosol]
   Genes: k141_44_62

77. Sulfate transport via ABC system, EC 3.6.3.25
   ATP [cytosol] + H2O [cytosol] + Sulfate [extracellular space] => ADP [cytosol] + H+ [cytosol] + Phosphate [cytosol] + Sulfate [cytosol]
   Genes: k141_14_66 or k141_43_64 or k141_62_55 or (k141_43_64 and k141_62_55)

78. D-tartrate transport (transport mechanism unknown - evidence from biolog data)
   D-tartrate [extracellular space] <=> D-tartrate [cytosol]

79. Thiamine transport via ABC system
   ATP [cytosol] + H2O [cytosol] + Thiamin [extracellular space] => ADP [cytosol] + H+ [cytosol] + Phosphate [cytosol] + Thiamin [cytosol]
   Genes: k141_70_179

80. Trehalose transport via PEP:Pyr PTS, EC 2.7.1.69
   Phosphoenolpyruvate [cytosol] + Trehalose [extracellular space] => Pyruvate [cytosol] + Alpha,alpha'-Trehalose 6-phosphate [cytosol]
   Genes: k141_44_62

81. Thiosulfate transport via ABC system, EC 3.6.3.25
   ATP [cytosol] + H2O [cytosol] + Thiosulfate [extracellular space] => ADP [cytosol] + H+ [cytosol] + Phosphate [cytosol] + Thiosulfate [cytosol]
   Genes: k141_43_64 and k141_62_55

82. Trithionate transport
   Trithionate [extracellular space] => Trithionate [periplasm]

83. L-valine transport via ABC system
   ATP [cytosol] + H2O [cytosol] + L-Valine [extracellular space] => ADP [cytosol] + H+ [cytosol] + Phosphate [cytosol] + L-Valine [cytosol]
   Genes: k141_15_19 or k141_41_184 or k141_43_64

84. Xylotriose ABC transport
   ATP [cytosol] + H2O [cytosol] + Xylotriose [extracellular space] => ADP [cytosol] + H+ [cytosol] + Phosphate [cytosol] + Xylotriose [cytosol]

85. Oligo-xylan ABC transport
   ATP [cytosol] + H2O [cytosol] + Xylan (4 backbone units, 1 glcur side chain) [extracellular space] => ADP [cytosol] + H+ [cytosol] + Phosphate [cytosol] + Xylan (4 backbone units, 1 glcur side chain) [cytosol]

86. Xylobiose ABC transport
   ATP [cytosol] + H2O [cytosol] + Xylobiose [extracellular space] => ADP [cytosol] + H+ [cytosol] + Phosphate [cytosol] + Xylobiose [cytosol]

87. D-xylose transport via ABC system
   ATP [cytosol] + H2O [cytosol] + D-Xylose [extracellular space] => ADP [cytosol] + H+ [cytosol] + Phosphate [cytosol] + D-Xylose [cytosol]
   Genes: k141_69_54

88. D-xylose transport in via proton symport
   H+ [extracellular space] + D-Xylose [extracellular space] => H+ [cytosol] + D-Xylose [cytosol]
   Genes: k141_47_205 or k141_50_19

89. Facilitated diffusion
   Folate [extracellular space] => Folate [cytosol]

90. Acetoin transport via ABC system
   R Acetoin [extracellular space] + ATP [cytosol] + H2O [cytosol] => R Acetoin [cytosol] + ADP [cytosol] + H+ [cytosol] + Phosphate [cytosol]
   Genes: k141_41_184 or (k141_41_184 and k141_43_115 and k141_47_88)

91. Acetoin efflux  via ABC system
   R Acetoin [cytosol] + ATP [cytosol] + H2O [cytosol] => R Acetoin [extracellular space] + ADP [cytosol] + H+ [cytosol] + Phosphate [cytosol]
   Genes: k141_41_184 and k141_43_115 and k141_47_88

92. Cobalt (Co+2) transport via diffusion (extracellular to cytoplasm)
   Co2+ [cytosol] <=> Co2+ [extracellular space]
   Genes: k141_18_209 or k141_41_158

93. Cobalt transport via ABC system
   ATP [cytosol] + Co2+ [extracellular space] + H2O [cytosol] => ADP [cytosol] + Co2+ [cytosol] + H+ [cytosol] + Phosphate [cytosol]
   Genes: k141_70_46

94. Copper transport via ABC system, EC 3.6.3.4
   ATP [cytosol] + Copper [extracellular space] + H2O [cytosol] => ADP [cytosol] + Copper [cytosol] + H+ [cytosol] + Phosphate [cytosol]
   Genes: k141_47_198

95. Copper export via ATPase, EC 3.6.3.4
   ATP [cytosol] + Copper [cytosol] + H2O [cytosol] => ADP [cytosol] + Copper [extracellular space] + H+ [cytosol] + Phosphate [cytosol]
   Genes: k141_47_198 or k141_47_93 or (k141_47_198 and k141_47_93)

96. Manganese transport via ABC system, EC 3.6.3.35
   ATP [cytosol] + H2O [cytosol] + Manganese [extracellular space] => ADP [cytosol] + H+ [cytosol] + Manganese [cytosol] + Phosphate [cytosol]
   Genes: k141_70_202 or k141_70_236 or (k141_36_79 and k141_70_142) or (k141_70_142 and k141_70_201 and k141_70_202)

97. Mn2t
   2 H+ [extracellular space] + Manganese [cytosol] => 2 H+ [cytosol] + Manganese [extracellular space]
   Genes: k141_62_90

98. Manganese transport in via proton symport
   H+ [extracellular space] + Manganese [extracellular space] => H+ [cytosol] + Manganese [cytosol]
   Genes: k141_62_90

99. Molybdate transport via ABC system, EC 3.6.3.29
   ATP [cytosol] + H2O [cytosol] + Molybdate [extracellular space] => ADP [cytosol] + H+ [cytosol] + Molybdate [cytosol] + Phosphate [cytosol]
   Genes: k141_43_64 or k141_62_97 or k141_69_22

100. T06232b, EC 3.6.3.29
   ATP [cytosol] + H2O [cytosol] + Molybdate [cytosol] => ADP [cytosol] + H+ [cytosol] + Molybdate [extracellular space] + Phosphate [cytosol]
   Genes: k141_62_97

101. Nickel transport via ABC system, EC 3.6.3.24
   ATP [cytosol] + H2O [cytosol] + Nickel [extracellular space] => ADP [cytosol] + H+ [cytosol] + Nickel [cytosol] + Phosphate [cytosol]
   Genes: k141_43_117

102. Nickel transport in/out via permease(noH+)
   Nickel [cytosol] <=> Nickel [extracellular space]
   Genes: k141_41_158

103. Zinc transport out via antiport
   H+ [extracellular space] + Potassium [extracellular space] + Zinc [cytosol] => H+ [cytosol] + Potassium [cytosol] + Zinc [extracellular space]
   Genes: k141_47_34

104. Zinc transport via ABC system, EC 3.6.3.5
   ATP [cytosol] + H2O [cytosol] + Zinc [extracellular space] => ADP [cytosol] + H+ [cytosol] + Phosphate [cytosol] + Zinc [cytosol]
   Genes: k141_70_142 or k141_70_202 or (k141_70_142 and k141_70_202) or (k141_70_142 and k141_70_201 and k141_70_202)

Genes: k141_44_62, k141_41_184, k141_43_115, k141_47_88, k141_15_19, k141_43_64, k141_47_205, k141_43_117, k141_0_9, k141_47_198, k141_47_93, k141_47_34, k141_37_19, k141_41_115, k141_18_209, k141_41_158, k141_70_46, k141_14_66, k141_37_84, k141_47_233, k141_70_77, k141_16_74, k141_44_44, k141_16_73, k141_70_202, k141_16_29, k141_14_99, k141_70_17, k141_70_148, k141_69_54, k141_37_11, k141_37_15, k141_47_197, k141_47_199, k141_0_80, k141_15_86, k141_44_60, k141_70_236, k141_36_79, k141_70_142, k141_70_201, k141_62_90, k141_62_97, k141_69_22, k141_36_47, k141_36_48, k141_36_49, k141_36_51, k141_43_34, k141_62_42, k141_36_46, k141_44_34, k141_62_55, k141_70_179, k141_50_19